EMBL GEMs Pseudomonas mendocina ymp, a genome-scale metabolic model of Pseudomonas mendocina ymp: subsystems with one or two reactions
The model file names no subsystems; reactions are grouped by the subsystem or pathway that their identifiers have in BiGG, VMH, KEGG or MetaCyc, so a group may be only a fragment of its pathway.

Benzoate degradation
- Coenzyme A + 3-Oxoadipyl-CoA => Acetyl-CoA + Succinyl-CoA in the cytosol. 3-oxoadipyl-CoA thiolase (EC 2.3.1.174), encoded by WP_012017813.1.

Urea cycle and metabolism of amino groups
- 4-Aminobutanal + H2O + Nicotinamide adenine dinucleotide phosphate => 4-Aminobutanoate + 2 H+ + Nicotinamide adenine dinucleotide phosphate - reduced in the cytosol. 4-Aminobutyraldehyde:NAD+ oxidoreductase (EC 1.2.1.3), encoded by WP_012017909.1.

Nucleotides and nucleic acids
- ATP + Deoxycytidine => ADP + DCMP + H+ in the cytosol. Deoxycytidine kinase (EC 2.7.1.145, 2.7.1.213, 2.7.1.74), no gene assigned.
- 2 H2O + O2 + Urate => Allantoin + CO2 + Hydrogen peroxide in the cytosol. Uricase (EC 1.7.3.3), encoded by WP_003243320.1 or WP_041772899.1.

Nucleotide Metabolism
- AMP + Inorganic triphosphate <=> ADP + Diphosphate in the cytosol. Adenylate kinase (Inorganic triphosphate) (EC 2.7.4.3), no gene assigned.

Thiamine metabolism
- 5-amino-1-(5-phospho-D-ribosyl)imidazole + 2 H+ => 4-Amino-5-hydroxymethyl-2-methylpyrimidine + Glycolaldehyde + Phosphate in the cytosol. 4 amino 5 hydroxymethyl 2 methylpyrimidine synthetase, no gene assigned.

Coenzymes and prosthetic groups
- 5-amino-1-(5-phospho-D-ribosyl)imidazole + H2O => 4-Amino-5-hydroxymethyl-2-methylpyrimidine + Glycolaldehyde + 0.5 O2 + Phosphate in the cytosol. 4 amino 5 hydroxymethyl 2 methylpyrimidine synthetase, no gene assigned.

IMP Biosynthesis
- 5-amino-1-(5-phospho-D-ribosyl)imidazole + CO2 <=> 5-amino-1-(5-phospho-D-ribosyl)imidazole-4-carboxylate + H+ in the cytosol. Phosphoribosylaminoimidazole carboxylase (EC 4.1.1.21), encoded by WP_011920448.1 and WP_011920449.1.

Glycerolipid metabolism
- D-Glyceraldehyde + H+ + Nicotinamide adenine dinucleotide phosphate - reduced => Glycerol + Nicotinamide adenine dinucleotide phosphate in the cytosol. Alcohol dehydrogenase  glycerol  NADP (EC 1.1.1.72), encoded by WP_011921018.1 or WP_012019269.1.
- D-Glyceraldehyde + H2O + Nicotinamide adenine dinucleotide => (R)-Glycerate + 2 H+ + Nicotinamide adenine dinucleotide - reduced in the cytosol. D-Glyceraldehyde dehydrogenase (EC 1.2.1.3), encoded by WP_003118364.1 or WP_011920685.1 or WP_012017909.1.

Redox Metabolism
- Formaldehyde + H2O + Nicotinamide adenine dinucleotide => Formate + 2 H+ + Nicotinamide adenine dinucleotide - reduced in the cytosol. Aldehyde dehydrogenase  formaldehyde  NAD (EC 1.2.1.46), encoded by WP_003118364.1 or WP_011920685.1 or WP_012019677.1.

Purine metabolism
- Allantoin [extracellular space] + H+ [extracellular space] <=> Allantoin [cytosol] + H+ [cytosol]. Allantoin transport in via proton symport, encoded by WP_003243307.1.
- ATP + Deoxyguanosine => ADP + DGMP + H+ in the cytosol. Deoxyguanosine kinase (EC 2.7.1.113, 2.7.1.145, 2.7.1.74), no gene assigned.

beta-Alanine metabolism
- Beta-Alanine + Pyruvate <=> L-Alanine + Malonate semialdehyde in the cytosol. B alanine pyruvate aminotransferase (EC 2.6.1.18), no gene assigned.

Glycine, serine and threonine metabolism
- Betaine aldehyde + H2O + Nicotinamide adenine dinucleotide => Glycine betaine + 2 H+ + Nicotinamide adenine dinucleotide - reduced in the cytosol. Betaine-aldehyde dehydrogenase (EC 1.2.1.8), encoded by WP_003118364.1 or WP_011920719.1.
- L-Serine => H+ + Pyruvate + Ammonia in the cytosol. SER AL (EC 4.3.1.19), encoded by WP_004373925.1 or WP_012019680.1.

Alternate Carbon and Nitrogen source, Amines and Polyamines Metabolism
- Betaine aldehyde + H2O + Nicotinamide adenine dinucleotide phosphate => Glycine betaine + 2 H+ + Nicotinamide adenine dinucleotide phosphate - reduced in the cytosol. Betaine-aldehyde dehydrogenase (EC 1.2.1.8), encoded by WP_003118364.1 or WP_011920719.1.
- H2O + Choline sulfate => Choline + H+ + Sulfate in the cytosol. CHOLINE-SULFATASE-RXN (EC 3.1.6.6), encoded by WP_011920410.1.

Other Amino Acid Metabolism
- Choline + Nicotinamide adenine dinucleotide => Betaine aldehyde + H+ + Nicotinamide adenine dinucleotide - reduced in the cytosol. Choline dehydrogenase (EC 1.1.1.1), encoded by WP_011920667.1 or WP_011920718.1 or WP_012020319.1 or WP_080518487.1.
- D-Alanine + H2O + O2 => Hydrogen peroxide + Ammonium + Pyruvate in the cytosol. D amino acid oxidase (EC 1.4.3.3), encoded by WP_041772810.1.

Transport, ABC system
- ATP [cytosol] + H2O [cytosol] + Choline sulfate [periplasm] => ADP [cytosol] + H+ [cytosol] + Phosphate [cytosol] + Choline sulfate [cytosol]. Choline sulfate ABC transporter, encoded by WP_003242278.1 and WP_041772772.1.

Pyrimidine metabolism
- CTP + H+ + H2O => Ammonium + UTP in the cytosol. DCTP deaminase (EC 3.5.4.13), encoded by WP_003245582.1.

Secondary transporters
- 2-Dehydro-3-deoxy-D-gluconate [extracellular space] + H+ [extracellular space] <=> 2-Dehydro-3-deoxy-D-gluconate [cytosol] + H+ [cytosol]. 2-dehydro-3-deoxy-D-gluconate transport via proton symport, reversible, no gene assigned.

UTP/CTP de novo Synthesis
- (S)-Dihydroorotate + Menaquinone 6 <=> Orotate + Menaquinol 6 in the cytosol. DHORD3 (EC 1.3.3.1), no gene assigned.

Riboflavin metabolism
- GTP + 3 H2O => Formate + 2 H+ + Diphosphate + 2 5 Diamino 6 hydroxy 4 5 phosphoribosylamino pyrimidine in the cytosol. GTP cyclohydrolase II, encoded by WP_003118356.1 or WP_003243997.1 or WP_041772971.1.
- H+ + H2O + 2 5 Diamino 6 hydroxy 4 5 phosphoribosylamino pyrimidine => 5-Amino-6-(5'-phosphoribosylamino)uracil + Ammonium in the cytosol. Diaminohydroxyphosphoribosylaminopyrimidine deaminase, encoded by WP_012019762.1.

Tetrahydrobiopterin
- H+ + Nicotinamide adenine dinucleotide - reduced + 6,7-Dihydrobiopterin => Nicotinamide adenine dinucleotide + Tetrahydrobiopterin in the cytosol. 6,7-dihydropteridine reductase (EC 1.5.1.34), encoded by WP_003239710.1.

Methane metabolism
- Formate + Nicotinamide adenine dinucleotide => CO2 + Nicotinamide adenine dinucleotide - reduced in the cytosol. Formate dehydrogenase (EC 1.2.1.2), encoded by (WP_011920645.1 and WP_012019894.1) or (WP_011920641.1 and WP_011920642.1 and WP_011920643.1 and WP_011920644.1).

Wood Ljungadhl Pathway
- CO2 + H+ + Ferredoxin (reduced form 4:2) => Formate + Ferredoxin (oxidized form 4:2) in the cytosol. Formate Dehydrogenase(Ferredoxin dependent), encoded by WP_012019418.1.

Photosynthesis
- H+ + Nicotinamide adenine dinucleotide phosphate + 2 Reduced ferredoxin <=> Nicotinamide adenine dinucleotide phosphate - reduced + 2 Oxidized ferredoxin in the cytosol. Ferredoxin---NADP+ reductase (EC 1.18.1.2), no gene assigned.

Galactose metabolism
- H2O + Tryptophanyl-beta-D-glucuronide => D-Glucuronate + H+ + L-Tryptophan in the cytosol. Beta-glucuronidase (tryptophanyl), no gene assigned.
- L-Tryptophan + UDP-D-glucuronate <=> UDP + Tryptophanyl-beta-D-glucuronide in the cytosol. Glucuronosyltransferase (tryptophanyl), no gene assigned.

Glutathione metabolism
- 2 Reduced glutathione + Hydrogen peroxide => Oxidized glutathione + 2 H2O in the cytosol. Glutathione peridoxase (EC 1.11.1.9), encoded by WP_003240508.1 or WP_012018264.1 or WP_012018377.1.

Butanoate metabolism
- CO2 + H2O <=> H+ + Bicarbonate in the cytosol. HCO3 equilibration reaction (EC 4.2.1.1), spontaneous (no gene).

Terpenoid backbone biosynthesis
- Hydroxymethylglutaryl CoA => Acetoacetate + Acetyl-CoA in the cytosol. Hydroxymethylglutaryl-CoA lyase (EC 4.1.3.4), encoded by WP_012018465.1.

Amino acids and related molecules
- L-Glutamate + 3-(Imidazol-4-yl)-2-oxopropyl phosphate => 2-Oxoglutarate + H+ + L-Histidinol phosphate in the cytosol. Histidinol phosphate transaminase (EC 2.6.1.9), encoded by WP_003243547.1.

Channel-type facilitator
- Potassium [cytosol] + H+ [extracellular space] => H+ [cytosol] + Potassium [extracellular space]. Potassium transport out via proton antiport, encoded by WP_003245508.1 or WP_003245509.1 or WP_003245513.1 or WP_003245515.1 or WP_012018018.1.

Starch and sucrose metabolism
- H2O + Maltose => 2 D-Glucose in the cytosol. Alpha glucosidase (EC 3.2.1.20), encoded by WP_012018643.1 or WP_012019246.1.

Polyprenyl Metabolism
- 2-C-methyl-D-erythritol 2,4-cyclodiphosphate + H+ => 1-hydroxy-2-methyl-2-(E)-butenyl 4-diphosphate + H2O in the cytosol. 2C-methyl-D-erythritol 2,4 cyclodiphosphate dehydratase, encoded by WP_003246221.1.

Inositol phosphate metabolism
- D-Glucose 6-phosphate => 1D-myo-Inositol 1-phosphate in the cytosol. Myo Inositol 1 phosphate synthase (EC 5.5.1.4), no gene assigned.

Respiratory chain
- H+ + Nicotinamide adenine dinucleotide phosphate - reduced + Menaquinone 6 => Nicotinamide adenine dinucleotide phosphate + Menaquinol 6 in the cytosol. NADPHQR, encoded by WP_012019319.1.

Other
- H+ + Ammonia <=> Ammonium in the cytosol. Ammomnium proton dissociation, spontaneous (no gene).

Biomass and maintenance functions
- ATP + H2O => ADP + H+ + Phosphate in the cytosol. Nucleoside-triphosphatase (ATP) (EC 3.6.4.9), encoded by WP_003246526.1 or WP_012019586.1 or WP_036986839.1.
- ATP + H2O => ADP + H+ + Phosphate in the cytosol. ATP maintenance requirement (EC 3.6.1.15, 3.6.1.3, 3.6.1.5), spontaneous (no gene).

Arabinogalactan biosynthesis
- DTDP-L-rhamnose + Undecaprenyl diphospho N-acetyl-glucosamine => DTDP + H+ + Rhamanosyl-N-acetylglucosamyl-undecaprenyl diphosphate in the cytosol. Rhamnosyltransferase (LPS O16 antigen biosynthesis), encoded by WP_080518507.1.

Photorespiration/Glyoxylate Degredation
- H+ + Oxalate => CO2 + Formate in the cytosol. Oxalate decarboxylase (EC 4.1.1.2), encoded by WP_003242840.1.

Aromatic Acid Breakdown
- Phenylacetic acid [extracellular space] <=> Phenylacetic acid [periplasm]. Phenylacetic acid transport via outer membrane porin, encoded by WP_012020122.1.

Gluconeogenesis
- H+ + Pyruvate + Lipoamide => CO2 + S-Acetyldihydrolipoamide in the cytosol. Pyruvate dehydrogenase (lipoamide) (EC 1.2.4.1), encoded by WP_011920792.1.
- Coenzyme A + S-Acetyldihydrolipoamide <=> Acetyl-CoA + Dihydrolipoamide in the cytosol. Pyruvate dehydrogenase (dihydrolipoamide) reversible (EC 2.3.1.12), encoded by WP_011920791.1 or WP_012019352.1.

Homogentisate Pathway
- O2 + L-Phenylalanine + Tetrahydrobiopterin => H2O + L-Tyrosine + 6,7-Dihydrobiopterin in the cytosol. L-Phenylalanine,tetrahydrobiopterin:oxygen oxidoreductase (4-hydroxylating) Phenylalanine, tyrosine and tryptophan biosynthesis EC:1.14.16.1, encoded by WP_012019233.1.

Respiration
- ATP + Diphosphate => ADP + Inorganic triphosphate in the cytosol. Polyphosphate kinase, encoded by WP_011920584.1 or WP_012019540.1.
- ATP + Phosphate => ADP + Diphosphate in the cytosol. Polyphosphate kinase, encoded by WP_012019540.1.

Nucleotides
- ATP + H+ + Sulfate => Adenosine 5'-phosphosulfate + Diphosphate in the cytosol. Sulfate adenylyltransferase (EC 2.7.7.4), encoded by WP_003242927.1 and WP_003242929.1.

PEP-dependent transporter
- Phosphoenolpyruvate [cytosol] + D-Sorbitol [extracellular space] => Pyruvate [cytosol] + D-Sorbitol 6-phosphate [cytosol]. D-sorbitol transport via PEP:Pyr PTS, no gene assigned.

Alanine, aspartate and glutamate metabolism
- Pyruvate + L-Serine <=> L-Alanine + Hydroxypyruvate in the cytosol. Serine-pyruvate aminotransferase (EC 2.6.1.51), encoded by WP_012019659.1.

Oxidoreduction of electron transfer metabolites
- H+ + Nicotinamide adenine dinucleotide phosphate - reduced + Succinyl-CoA <=> Coenzyme A + Nicotinamide adenine dinucleotide phosphate + Succinic semialdehyde in the cytosol. Succinyl-coA reductase (NADPH) (EC 1.2.1.76), encoded by WP_012019482.1.

SUCC transport
- ATP [cytosol] + H2O [cytosol] + Succinate [extracellular space] => ADP [cytosol] + H+ [cytosol] + Phosphate [cytosol] + Succinate [cytosol]. Succinate transport via ABC system, encoded by WP_003239801.1.

SUC transport
- ATP [cytosol] + H2O [cytosol] + Sucrose [extracellular space] => ADP [cytosol] + H+ [cytosol] + Phosphate [cytosol] + Sucrose [cytosol]. Sucrose transport in via ABC transport, no gene assigned.

Lipopolysaccharide biosynthesis
- DTDP-L-rhamnose + Nicotinamide adenine dinucleotide phosphate <=> DTDP-4-dehydro-6-deoxy-L-mannose + H+ + Nicotinamide adenine dinucleotide phosphate - reduced in the cytosol. DTDP-4-dehydrorhamnose reductase (EC 1.1.1.133), encoded by WP_003243960.1.

Cofactor and Prosthetic Group Metabolism
- Hydrogen peroxide + Reduced thioredoxin => 2 H2O + Oxidized thioredoxin in the cytosol. Hydrogen peroxide reductase (thioredoxin) (EC 1.11.1.16), encoded by (WP_003243984.1 and WP_012018185.1) or (WP_004373332.1 and WP_012018185.1).

Tryptophan metabolism
- 2-Oxoglutarate + L-Tryptophan <=> L-Glutamate + Indolepyruvate in the cytosol. Tryptophan transaminase (EC 2.6.1.27), encoded by WP_003243660.1 or WP_012019234.1 or WP_041772963.1.

Aminosugar metabolism
- H2O + UDP-N-acetyl-D-glucosamine => N-Acetyl-D-mannosamine + H+ + UDP in the cytosol. UDP-N-acetyl-D-glucosamine 2-epimerase (Hydrolysis) (EC 5.1.3.7), encoded by WP_012018346.1.

UREA CYCLE
- 2 H+ + H2O + Urea => CO2 + 2 Ammonium in the cytosol. Urease (EC 3.5.1.5), encoded by WP_003246897.1 and WP_011920875.1 and WP_011920876.1.